Plant polysaccharide degradation in Escherichia coli str K 12 substr MG1655star
Subsystem of AGORA2 Escherichia coli str K 12 substr MG1655star, a genome-scale metabolic model of Escherichia coli str K 12 substr MG1655star, version 2.01. It holds 3 reactions and 1 gene.

1. a-galactosidase (melibiose) (GALS3), EC 3.2.1.22
   H2O + Melibiose -> D-Galactose + D-glucose  (cytosol)
   Genes: TAGB_RS20810
   MetaNetX MNXR93706

2. a-galactosidase (stachyose) (STYSGH), EC 3.2.1.22
   H2O + Stachyose <-> D-Galactose + Raffinose  (cytosol)
   Genes: TAGB_RS20810
   MetaNetX MNXR35877

3. Raffinose galactohydrolase (RAFGH), EC 3.2.1.22
   H2O + Raffinose -> D-Galactose + Sucrose  (cytosol)
   Genes: TAGB_RS20810
   MetaNetX MNXR32322